Microbial metabolism in diverse environments - Sphingobacterium sp. DR205 (part 2 of 2)
KEGG pathway spdr01120
Organism: Sphingobacterium sp. DR205 (Prokaryotes > Bacteria > Bacteroidota > Sphingobacterium)
Genes are placed on KEGG's reference pathway by orthology. The organism may not use every step.

Further reactions:
Succinate <=> Succinyl-CoA. Succinyl-CoA + Acetate <=> Acetyl-CoA + Succinate (R10343, EC 2.8.3.18). Catalysed by succinyl-CoA:acetate CoA-transferase: G6053_05045.
Pyruvate <=> Phosphoenolpyruvate. ATP + Pyruvate <=> ADP + Phosphoenolpyruvate (R00200, EC 2.7.1.40). Catalysed by pyruvate kinase: pyk (G6053_02620).
Pyruvate <=> Acetyl-CoA. Pyruvate + CoA + NAD+ <=> Acetyl-CoA + CO2 + NADH + H+ (R00209, EC 1.2.1.104). Catalysed by pyruvate dehydrogenase E1 component subunit alpha: pdhA (G6053_02650); pyruvate dehydrogenase E1 component subunit beta: G6053_30420; dihydrolipoyl dehydrogenase: lpdA (G6053_04250), lpdA (G6053_04265), lpdA (G6053_17430); pyruvate dehydrogenase E2 component (dihydrolipoyllysine-residue acetyltransferase): G6053_02655.
Succinate semialdehyde <=> Succinate. Succinate semialdehyde + NAD+ + H2O <=> Succinate + NADH + H+ (R00713, EC 1.2.1.16). Catalysed by succinate-semialdehyde dehydrogenase / glutarate-semialdehyde dehydrogenase: G6053_26230.
Succinate semialdehyde <=> Succinate. Succinate semialdehyde + NADP+ + H2O <=> Succinate + NADPH + H+ (R00714, EC 1.2.1.16, 1.2.1.79). Catalysed by succinate-semialdehyde dehydrogenase / glutarate-semialdehyde dehydrogenase: G6053_26230.
L-Glutamate <=> L-Glutamine. 2 L-Glutamate + NADP+ <=> L-Glutamine + 2-Oxoglutarate + NADPH + H+ (R00114, EC 1.4.1.13). Catalysed by glutamate synthase (NADPH) large chain: gltB; glutamate synthase (NADPH) small chain: G6053_04120.
2-Oxoglutarate <=> Succinyl-CoA. 2-Oxoglutarate + CoA + NAD+ <=> Succinyl-CoA + CO2 + NADH + H+ (R08549, EC 1.2.1.105). Catalysed by 2-oxoglutarate dehydrogenase E1 component: G6053_25660; dihydrolipoyl dehydrogenase: lpdA; 2-oxoglutarate dehydrogenase E2 component (dihydrolipoamide succinyltransferase): G6053_24260, odhB (G6053_25665).
L-Glutamate <=> L-Glutamyl-tRNA(Glu). tRNA(Glu) + L-Glutamate + ATP <=> L-Glutamyl-tRNA(Glu) + Diphosphate + AMP (R05578, EC 6.1.1.17). Catalysed by glutamyl-tRNA synthetase: G6053_28490.
L-Glutamyl-tRNA(Glu) <=> (S)-4-Amino-5-oxopentanoate. L-Glutamyl-tRNA(Glu) + NADPH + H+ <=> (S)-4-Amino-5-oxopentanoate + tRNA(Glu) + NADP+ (R04109, EC 1.2.1.70). Catalysed by glutamyl-tRNA reductase: hemA (G6053_03195).
(S)-4-Amino-5-oxopentanoate <=> 5-Aminolevulinate. 5-Aminolevulinate <=> (S)-4-Amino-5-oxopentanoate (R02272, EC 5.4.3.8). Catalysed by glutamate-1-semialdehyde 2,1-aminomutase: hemL (G6053_03180), G6053_20160.
5-Aminolevulinate <=> Porphobilinogen. 2 5-Aminolevulinate <=> Porphobilinogen + 2 H2O (R00036, EC 4.2.1.24). Catalysed by porphobilinogen synthase: hemB (G6053_03185).
Porphobilinogen <=> Hydroxymethylbilane. 4 Porphobilinogen + H2O <=> Hydroxymethylbilane + 4 Ammonia (R00084, EC 2.5.1.61). Catalysed by hydroxymethylbilane synthase: hemC (G6053_03190).
Hydroxymethylbilane <=> Uroporphyrinogen III. Hydroxymethylbilane <=> Uroporphyrinogen III + H2O (R03165, EC 4.2.1.75). Catalysed by uroporphyrinogen-III synthase: G6053_28405.
Uroporphyrinogen III <=> Precorrin 2. 2 S-Adenosyl-L-methionine + Uroporphyrinogen III <=> 2 S-Adenosyl-L-homocysteine + Precorrin 2 (R03194, EC 2.1.1.107). Catalysed by uroporphyrin-III C-methyltransferase: cobA (G6053_13850), cobA (G6053_22275).
3-Phospho-D-glycerate <=> 3-Phosphonooxypyruvate. 3-Phospho-D-glycerate + NAD+ <=> 3-Phosphonooxypyruvate + NADH + H+ (R01513, EC 1.1.1.95). Catalysed by D-3-phosphoglycerate dehydrogenase / 2-oxoglutarate reductase: G6053_19855, G6053_27070, G6053_28920, G6053_30195.
D-Glyceraldehyde 3-phosphate <=> 3-Phospho-D-glycerate. D-Glyceraldehyde 3-phosphate + NADP+ + H2O <=> 3-Phospho-D-glycerate + NADPH + H+ (R01058, EC 1.2.1.9). Catalysed by glyceraldehyde-3-phosphate dehydrogenase (NADP+): G6053_29290.
Glycerone phosphate <=> Methylglyoxal. Glycerone phosphate <=> Methylglyoxal + Orthophosphate (R01016, EC 4.2.3.3). Catalysed by methylglyoxal synthase: G6053_12530.
D-Ribose 5-phosphate <=> 5-Phospho-alpha-D-ribose 1-diphosphate. ATP + D-Ribose 5-phosphate <=> AMP + 5-Phospho-alpha-D-ribose 1-diphosphate (R01049, EC 2.7.6.1). Catalysed by ribose-phosphate pyrophosphokinase: G6053_20110, G6053_26700.
L-Serine <=> O-Acetyl-L-serine. L-Serine + Acetyl-CoA <=> O-Acetyl-L-serine + CoA (R00586, EC 2.3.1.30). Catalysed by serine O-acetyltransferase: G6053_11235, G6053_24455.
Hydrogen sulfide + O-Acetyl-L-serine <=> Acetate + L-Cysteine. O-Acetyl-L-serine + Hydrogen sulfide <=> L-Cysteine + Acetate (R00897, EC 2.5.1.47). Catalysed by cysteine synthase: G6053_19740.
L-Serine <=> 5,10-Methylenetetrahydromethanopterin. L-Serine + 5,6,7,8-Tetrahydromethanopterin <=> 5,10-Methylenetetrahydromethanopterin + Glycine + H2O (R09099, EC 2.1.2.1). Catalysed by glycine hydroxymethyltransferase: G6053_04480.
2-Phospho-D-glycerate <=> 3-Phospho-D-glycerate (R01518, EC 5.4.2.11, 5.4.2.12). Catalysed by 2,3-bisphosphoglycerate-dependent phosphoglycerate mutase: G6053_24530; 2,3-bisphosphoglycerate-independent phosphoglycerate mutase: G6053_06310.
alpha-D-Glucose 6-phosphate <=> beta-D-Fructose 6-phosphate (R02740, EC 5.3.1.9). Catalysed by glucose-6-phosphate isomerase: pgi.
Homogentisate <=> 4-Maleylacetoacetate. Homogentisate + Oxygen <=> 4-Maleylacetoacetate (R02519, EC 1.13.11.5). Catalysed by homogentisate 1,2-dioxygenase: G6053_20690.
4-Hydroxybenzoate <=> Phenol. 4-Hydroxybenzoate <=> Phenol + CO2 (R01238, EC 4.1.1.61). Catalysed by flavin prenyltransferase: G6053_09740.
Formaldehyde <=> Formate. Formaldehyde + NAD+ + H2O <=> Formate + NADH + H+ (R00604, EC 1.2.1.46). Catalysed by glutathione-independent formaldehyde dehydrogenase: fdhA (G6053_18370).
D-Gluconic acid <=> 6-Phospho-D-gluconate. ATP + D-Gluconic acid <=> ADP + 6-Phospho-D-gluconate (R01737, EC 2.7.1.12). Catalysed by gluconokinase: G6053_02495.
2-Dehydro-3-deoxy-D-gluconate <=> (4S)-4,6-Dihydroxy-2,5-dioxohexanoate. 2-Dehydro-3-deoxy-D-gluconate + NAD+ <=> (4S)-4,6-Dihydroxy-2,5-dioxohexanoate + NADH + H+ (R01542, EC 1.1.1.127). Catalysed by 2-dehydro-3-deoxy-D-gluconate 5-dehydrogenase: G6053_00090.
L-Aspartate 4-semialdehyde <=> (2S,4S)-4-Hydroxy-2,3,4,5-tetrahydrodipicolinate. L-Aspartate 4-semialdehyde + Pyruvate <=> (2S,4S)-4-Hydroxy-2,3,4,5-tetrahydrodipicolinate + H2O (R10147, EC 4.3.3.7). Catalysed by 4-hydroxy-tetrahydrodipicolinate synthase: G6053_05580, G6053_06970.
3-Hydroxypimeloyl-CoA <=> 3-Oxopimeloyl-CoA. 3-Hydroxypimeloyl-CoA + NAD+ <=> 3-Oxopimeloyl-CoA + NADH + H+ (R05305, EC 1.1.1.35). Catalysed by 3-hydroxyacyl-CoA dehydrogenase / enoyl-CoA hydratase / 3-hydroxybutyryl-CoA epimerase: G6053_10980; 3-hydroxyacyl-CoA dehydrogenase: G6053_28270.
3-Oxopimeloyl-CoA <=> Glutaryl-CoA. 3-Oxopimeloyl-CoA + CoA <=> Glutaryl-CoA + Acetyl-CoA (R05586, EC 2.3.1.16). Catalysed by acetyl-CoA acyltransferase: G6053_28260.
Urea <=> HCO3- + Ammonia. Urea + 2 H2O <=> HCO3- + 2 Ammonia (R13420, EC 3.5.1.5). Catalysed by urease subunit alpha: ureC (G6053_02280), ureC (G6053_09145); urease subunit beta: ureB (G6053_02275), ureB (G6053_09140); urease subunit gamma: ureA (G6053_02270), ureA (G6053_09135).
Ammonia <=> L-Glutamine. ATP + L-Glutamate + Ammonia <=> ADP + Orthophosphate + L-Glutamine (R00253, EC 6.3.1.2). Catalysed by glutamine synthetase: G6053_10925, G6053_19425.
3'-Phosphoadenylyl sulfate <=> Adenylyl sulfate. 3'-Phosphoadenylyl sulfate + H2O <=> Adenylyl sulfate + Orthophosphate (R00508, EC 3.1.3.7). Catalysed by bifunctional oligoribonuclease and PAP phosphatase NrnA: G6053_26610.
O-Succinyl-L-homoserine + Hydrogen sulfide <=> L-Homocysteine + Succinate (R01288, EC 2.5.1.-). Catalysed by O-succinylhomoserine sulfhydrylase: G6053_28085.
Thiosulfate <=> Sulfite. Thiosulfate + Cyanide ion <=> Sulfite + Thiocyanate (R01931, EC 2.8.1.1). Catalysed by thiosulfate/3-mercaptopyruvate sulfurtransferase: G6053_24035.
UDP-glucose <=> UDP-glucuronate. UDP-glucose + H2O + 2 NAD+ <=> UDP-glucuronate + 2 NADH + 2 H+ (R00286, EC 1.1.1.22). Catalysed by UDPglucose 6-dehydrogenase: G6053_28860.
(R)-Lactate <=> Pyruvate. (R)-Lactate + NAD+ <=> Pyruvate + NADH + H+ (R00704, EC 1.1.1.28). Catalysed by D-lactate dehydrogenase: G6053_12765.
Ethanol <=> Acetaldehyde. Ethanol + NADP+ <=> Acetaldehyde + NADPH + H+ (R00746, EC 1.1.1.2). Catalysed by alcohol dehydrogenase (NADP+): G6053_10750, G6053_17370.
D-Fructose 1-phosphate <=> Glycerone phosphate. D-Fructose 1-phosphate <=> Glycerone phosphate + D-Glyceraldehyde (R02568, EC 4.1.2.13). Catalysed by fructose-bisphosphate aldolase, class II: fbaA; fructose-bisphosphate aldolase, class I: G6053_23910.
D-Glucose 1-phosphate <=> alpha-D-Glucose. D-Glucose 1-phosphate + H2O <=> alpha-D-Glucose + Orthophosphate (R00947, EC 3.1.3.10). Catalysed by glucose-1-phosphatase: G6053_06045.
alpha-D-Glucose <=> beta-D-Glucose (R01602, EC 5.1.3.3). Catalysed by aldose 1-epimerase: G6053_03235, G6053_09000, G6053_27820.
D-Glucono-1,5-lactone <=> D-Gluconic acid. D-Glucono-1,5-lactone + H2O <=> D-Gluconic acid (R01519, EC 3.1.1.17). Catalysed by gluconolactonase: G6053_15370, G6053_20165.
beta-D-Glucose <=> beta-D-Glucose 6-phosphate. ATP + beta-D-Glucose <=> ADP + beta-D-Glucose 6-phosphate (R01600, EC 2.7.1.2). Catalysed by glucokinase: G6053_06890.
alpha-D-Glucose <=> alpha-D-Glucose 6-phosphate. ATP + alpha-D-Glucose <=> ADP + alpha-D-Glucose 6-phosphate (R01786, EC 2.7.1.2). Catalysed by glucokinase: G6053_06890.
D-Glucose 1-phosphate <=> alpha-D-Glucose 6-phosphate (R00959, EC 5.4.2.2). Catalysed by phosphoglucomutase: G6053_00305.
Butanoyl-CoA <=> Crotonoyl-CoA. Butanoyl-CoA + NAD+ <=> Crotonoyl-CoA + NADH + H+ (R01171, EC 1.3.1.44). Catalysed by enoyl-[acyl-carrier protein] reductase / trans-2-enoyl-CoA reductase (NAD+): G6053_12465.
myo-Inositol <=> 2,4,6/3,5-Pentahydroxycyclohexanone. myo-Inositol + NAD+ <=> 2,4,6/3,5-Pentahydroxycyclohexanone + NADH + H+ (R01183, EC 1.1.1.18). Catalysed by myo-inositol 2-dehydrogenase / D-chiro-inositol 1-dehydrogenase: G6053_09665, G6053_11935.
Benzoyl phosphate <=> Benzoate. Benzoyl phosphate + H2O <=> Benzoate + Orthophosphate (R01421, EC 3.6.1.7). Catalysed by acylphosphatase: G6053_02410.
D-Glucuronate <=> D-Fructuronate (R01482, EC 5.3.1.12). Catalysed by glucuronate isomerase: uxaC.
Pyridoxamine <=> Pyridoxal. Pyridoxamine + H2O + Oxygen <=> Pyridoxal + Ammonia + Hydrogen peroxide (R01710, EC 1.4.3.5). Catalysed by pyridoxamine 5'-phosphate oxidase: pdxH (G6053_14015).
Pyridoxine <=> Pyridoxal. Pyridoxine + Oxygen <=> Pyridoxal + Hydrogen peroxide (R01711, EC 1.4.3.5). Catalysed by pyridoxamine 5'-phosphate oxidase: pdxH.
L-Homoserine <=> O-Phospho-L-homoserine. ATP + L-Homoserine <=> ADP + O-Phospho-L-homoserine (R01771, EC 2.7.1.39). Catalysed by homoserine kinase: G6053_26100.
O-Phospho-L-homoserine <=> L-Threonine. O-Phospho-L-homoserine + H2O <=> L-Threonine + Orthophosphate (R01466, EC 4.2.3.1). Catalysed by threonine synthase: thrC (G6053_26095).
L-Threonine <=> Glycine. L-Threonine <=> Glycine + Acetaldehyde (R00751, EC 4.1.2.48). Catalysed by threonine aldolase: G6053_12780.
L-Homoserine <=> L-Aspartate 4-semialdehyde. L-Homoserine + NAD+ <=> L-Aspartate 4-semialdehyde + NADH + H+ (R01773, EC 1.1.1.3). Catalysed by homoserine dehydrogenase: G6053_10900; bifunctional aspartokinase / homoserine dehydrogenase 1: thrA.
L-Homoserine <=> L-Aspartate 4-semialdehyde. L-Homoserine + NADP+ <=> L-Aspartate 4-semialdehyde + NADPH + H+ (R01775, EC 1.1.1.3). Catalysed by homoserine dehydrogenase: G6053_10900; bifunctional aspartokinase / homoserine dehydrogenase 1: thrA.
L-Homoserine <=> O-Succinyl-L-homoserine. Succinyl-CoA + L-Homoserine <=> CoA + O-Succinyl-L-homoserine (R01777, EC 2.3.1.46). Catalysed by homoserine O-acetyltransferase/O-succinyltransferase: metX (G6053_10905); homoserine O-succinyltransferase/O-acetyltransferase: metA (G6053_13125).
Pectin <=> Pectate. Pectin + n H2O <=> n Methanol + Pectate (R02362, EC 3.1.1.11). Catalysed by pectinesterase: G6053_07100, G6053_07145.
Pectate <=> 4-(4-Deoxy-alpha-D-gluc-4-enuronosyl)-D-galacturonate. Pectate <=> 4-(4-Deoxy-alpha-D-gluc-4-enuronosyl)-D-galacturonate + Pectate (R02361, EC 4.2.2.2). Catalysed by pectate lyase: G6053_07830.
L-Rhamnose <=> L-Rhamnulose (R02437, EC 5.3.1.14). Catalysed by L-rhamnose isomerase / sugar isomerase: G6053_27565.
epsilon-Caprolactone <=> 6-Hydroxyhexanoic acid. epsilon-Caprolactone + H2O <=> 6-Hydroxyhexanoic acid (R03751, EC 3.1.1.17). Catalysed by gluconolactonase: G6053_15370, G6053_20165.
LL-2,6-Diaminoheptanedioate <=> meso-2,6-Diaminoheptanedioate (R02735, EC 5.1.1.7). Catalysed by diaminopimelate epimerase: G6053_28460.
meso-2,6-Diaminoheptanedioate <=> L-Lysine. meso-2,6-Diaminoheptanedioate <=> L-Lysine + CO2 (R00451, EC 4.1.1.20). Catalysed by diaminopimelate decarboxylase: lysA (G6053_19845).
D-Allose 6-phosphate <=> D-Allulose 6-phosphate (R09030, EC 5.3.1.6). Catalysed by ribose 5-phosphate isomerase B: rpiB.
3-Hydroxy-3-(4-methylpent-3-en-1-yl)glutaryl-CoA <=> 7-Methyl-3-oxo-6-octenoyl-CoA. 3-Hydroxy-3-(4-methylpent-3-en-1-yl)glutaryl-CoA <=> 7-Methyl-3-oxo-6-octenoyl-CoA + Acetate (R08090, EC 4.1.3.4). Catalysed by hydroxymethylglutaryl-CoA lyase: G6053_09625.
7-Methyl-3-oxo-6-octenoyl-CoA <=> 5-Methylhex-4-enoyl-CoA + Acetyl-CoA. 7-Methyl-3-oxo-6-octenoyl-CoA + CoA <=> 5-Methylhex-4-enoyl-CoA + Acetyl-CoA (R08091, EC 2.3.1.16). Catalysed by acetyl-CoA acyltransferase: G6053_28260.
(2E)-5-Methylhexa-2,4-dienoyl-CoA <=> 3-Hydroxy-5-methylhex-4-enoyl-CoA. (2E)-5-Methylhexa-2,4-dienoyl-CoA + H2O <=> 3-Hydroxy-5-methylhex-4-enoyl-CoA (R08093, EC 4.2.1.17). Catalysed by 3-hydroxyacyl-CoA dehydrogenase / enoyl-CoA hydratase / 3-hydroxybutyryl-CoA epimerase: G6053_10980.
3-Hydroxy-5-methylhex-4-enoyl-CoA <=> 5-Methyl-3-oxo-4-hexenoyl-CoA. 3-Hydroxy-5-methylhex-4-enoyl-CoA + NAD+ <=> 5-Methyl-3-oxo-4-hexenoyl-CoA + NADH + H+ (R08094, EC 1.1.1.35). Catalysed by 3-hydroxyacyl-CoA dehydrogenase / enoyl-CoA hydratase / 3-hydroxybutyryl-CoA epimerase: G6053_10980.
5-Methyl-3-oxo-4-hexenoyl-CoA <=> 3-Methylcrotonyl-CoA. 5-Methyl-3-oxo-4-hexenoyl-CoA + CoA <=> 3-Methylcrotonyl-CoA + Acetyl-CoA (R08095, EC 2.3.1.16). Catalysed by acetyl-CoA acyltransferase: G6053_28260.
O-Phospho-L-serine <=> 3-Phosphonooxypyruvate. O-Phospho-L-serine + 2-Oxoglutarate <=> 3-Phosphonooxypyruvate + L-Glutamate (R04173, EC 2.6.1.52). Catalysed by phosphoserine aminotransferase: serC (G6053_19860).
2,3,4,5-Tetrahydrodipicolinate <=> (2S,4S)-4-Hydroxy-2,3,4,5-tetrahydrodipicolinate. 2,3,4,5-Tetrahydrodipicolinate + NAD+ + H2O <=> (2S,4S)-4-Hydroxy-2,3,4,5-tetrahydrodipicolinate + NADH + H+ (R04198, EC 1.17.1.8). Catalysed by 4-hydroxy-tetrahydrodipicolinate reductase: dapB (G6053_28535).
2,3,4,5-Tetrahydrodipicolinate <=> (2S,4S)-4-Hydroxy-2,3,4,5-tetrahydrodipicolinate. 2,3,4,5-Tetrahydrodipicolinate + NADP+ + H2O <=> (2S,4S)-4-Hydroxy-2,3,4,5-tetrahydrodipicolinate + NADPH + H+ (R04199, EC 1.17.1.8). Catalysed by 4-hydroxy-tetrahydrodipicolinate reductase: dapB.
2,3,4,5-Tetrahydrodipicolinate <=> N-Succinyl-2-L-amino-6-oxoheptanedioate. Succinyl-CoA + 2,3,4,5-Tetrahydrodipicolinate + H2O <=> CoA + N-Succinyl-2-L-amino-6-oxoheptanedioate (R04365, EC 2.3.1.117). Catalysed by 2,3,4,5-tetrahydropyridine-2,6-dicarboxylate N-succinyltransferase: G6053_02060.
N-Succinyl-LL-2,6-diaminoheptanedioate <=> N-Succinyl-2-L-amino-6-oxoheptanedioate. N-Succinyl-LL-2,6-diaminoheptanedioate + 2-Oxoglutarate <=> N-Succinyl-2-L-amino-6-oxoheptanedioate + L-Glutamate (R04475, EC 2.6.1.17). Catalysed by acetylornithine/N-succinyldiaminopimelate aminotransferase: G6053_02930, G6053_24385.
Chloroacetaldehyde <=> Chloroacetic acid. Chloroacetaldehyde + NAD+ + H2O <=> Chloroacetic acid + NADH + H+ (R05286, EC 1.2.1.3). Catalysed by aldehyde dehydrogenase (NAD+): G6053_15720, G6053_17655, G6053_20950, G6053_22535.
trans-3-Chloroallyl aldehyde <=> trans-3-Chloroacrylic acid. trans-3-Chloroallyl aldehyde + H2O <=> trans-3-Chloroacrylic acid + 2 H+ (R05237, EC 1.2.1.3). Catalysed by aldehyde dehydrogenase (NAD+): G6053_15720, G6053_17655, G6053_20950, G6053_22535.
cis-3-Chloroallyl aldehyde <=> cis-3-Chloroacrylic acid. cis-3-Chloroallyl aldehyde + H2O <=> cis-3-Chloroacrylic acid + 2 H+ (R05238, EC 1.2.1.3). Catalysed by aldehyde dehydrogenase (NAD+): G6053_15720, G6053_17655, G6053_20950, G6053_22535.
Benzoylacetyl-CoA <=> Benzoyl-CoA. Benzoylacetyl-CoA + CoA <=> Benzoyl-CoA + Acetyl-CoA (R05506, EC 2.3.1.16). Catalysed by acetyl-CoA acyltransferase: G6053_28260.
D-Mannonate <=> 2-Dehydro-3-deoxy-D-gluconate. D-Mannonate <=> 2-Dehydro-3-deoxy-D-gluconate + H2O (R05606, EC 4.2.1.8). Catalysed by mannonate dehydratase: uxuA (G6053_21220).
Trinitrotoluene <=> 4-Hydroxylamino-2,6-dinitrotoluene. Trinitrotoluene + 2 NADPH + 2 H+ <=> 4-Hydroxylamino-2,6-dinitrotoluene + 2 NADP+ + H2O (R08014, EC 1.-.-.-). Catalysed by N-ethylmaleimide reductase: G6053_19040.
Trinitrotoluene <=> 4-Hydroxylamino-2,6-dinitrotoluene. Trinitrotoluene + 2 NADH + 2 H+ <=> 4-Hydroxylamino-2,6-dinitrotoluene + 2 NAD+ + H2O (R08017, EC 1.-.-.-). Catalysed by N-ethylmaleimide reductase: G6053_19040.
Trinitrotoluene <=> 2-Hydroxylamino-4,6-dinitrotoluene. Trinitrotoluene + 2 NADH + 2 H+ <=> 2-Hydroxylamino-4,6-dinitrotoluene + 2 NAD+ + H2O (R08042, EC 1.-.-.-). Catalysed by N-ethylmaleimide reductase: G6053_19040.
L-Fucose <=> L-Fucono-1,5-lactone. L-Fucose + NAD+ <=> L-Fucono-1,5-lactone + NADH + H+ (R08926, EC 1.1.1.122). Catalysed by D-threo-aldose 1-dehydrogenase: G6053_07045, G6053_08615.
L-Fucono-1,5-lactone <=> L-Fuconate. L-Fucono-1,5-lactone + H2O <=> L-Fuconate (R10689, EC 3.1.1.120). Catalysed by L-fucono-1,5-lactonase: G6053_06120.
L-Fuconate <=> 2-Dehydro-3-deoxy-L-fuconate. L-Fuconate <=> 2-Dehydro-3-deoxy-L-fuconate + H2O (R03688, EC 4.2.1.68). Catalysed by L-fuconate dehydratase: G6053_14205.
1D-chiro-Inositol <=> 1-Keto-D-chiro-inositol. 1D-chiro-Inositol + NAD+ <=> 1-Keto-D-chiro-inositol + NADH + H+ (R09951, EC 1.1.1.369). Catalysed by myo-inositol 2-dehydrogenase / D-chiro-inositol 1-dehydrogenase: G6053_09665, G6053_11935.
beta-L-Fucopyranose <=> L-Fucono-1,5-lactone. beta-L-Fucopyranose + NADP+ <=> L-Fucono-1,5-lactone + NADPH + H+ (R13105, EC 1.1.1.435). Catalysed by L-fucose dehydrogenase: G6053_06125.
2-Aminoethylphosphonate <=> Phosphonoacetaldehyde. 2-Aminoethylphosphonate + Oxygen + H2O <=> Phosphonoacetaldehyde + Ammonia + Hydrogen peroxide (R13389, EC 1.5.3.27). Catalysed by 2-(methylaminoethyl)phosphonate oxidase: G6053_11065.
3,24-Dioxocholest-4-en-26-oyl-CoA <=> 3-Oxochol-4-en-24-oyl-CoA. 3,24-Dioxocholest-4-en-26-oyl-CoA + CoA <=> 3-Oxochol-4-en-24-oyl-CoA + Propanoyl-CoA (R13467, EC 2.3.1.16). Catalysed by acetyl-CoA acyltransferase: G6053_28260.
3,22-Dioxochol-4-en-24-oyl-CoA <=> 3-Oxopregnene-20-carboxyl-CoA. 3,22-Dioxochol-4-en-24-oyl-CoA + CoA <=> 3-Oxopregnene-20-carboxyl-CoA + Acetyl-CoA (R13471, EC 2.3.1.16). Catalysed by acetyl-CoA acyltransferase: G6053_28260.
3-[(3aS,4S,5R,7aS)-5-Hydroxy-7a-methyl-1-oxooctahydro-1H-inden-4-yl]-3-oxopropanoyl-CoA <=> (3aS,4S,5R,7aS)-5-Hydroxy-7a-methyl-1-oxooctahydro-1H-indene-4-carboxyl-CoA + Acetyl-CoA. 3-[(3aS,4S,5R,7aS)-5-Hydroxy-7a-methyl-1-oxooctahydro-1H-inden-4-yl]-3-oxopropanoyl-CoA + CoA <=> (3aS,4S,5R,7aS)-5-Hydroxy-7a-methyl-1-oxooctahydro-1H-indene-4-carboxyl-CoA + Acetyl-CoA (R13479, EC 2.3.1.16). Catalysed by acetyl-CoA acyltransferase: G6053_28260.
9-Carboxy-6-methyl-3,7-dioxononanoyl-CoA <=> 7-Carboxy-4-methyl-5-oxoheptanoyl-CoA. 9-Carboxy-6-methyl-3,7-dioxononanoyl-CoA + CoA <=> 7-Carboxy-4-methyl-5-oxoheptanoyl-CoA + Acetyl-CoA (R13483, EC 2.3.1.16). Catalysed by acetyl-CoA acyltransferase: G6053_28260.

Other genes on the map:
kduI (G6053_00100): 5-dehydro-4-deoxy-D-glucuronate isomerase [K01815; EC 5.3.1.17]
G6053_20615: cupin domain-containing protein [K26933; EC 4.2.99.25]
G6053_06095: L-rhamnose mutarotase [K29028; EC 5.1.3.29]

Modules complete in this genome:
Pentose phosphate pathway (Pentose phosphate cycle) (M00004)
Pentose phosphate pathway, oxidative phase, glucose-6P => ribulose-5P (M00006)
Pentose phosphate pathway, non-oxidative phase, fructose-6P => ribose-5P (M00007)
Galacturonate degradation, bacteria, galacturonate => pyruvate + glyceraldehyde-3P (M00631)
CAM (Crassulacean acid metabolism), dark (M00168)
Methylcitrate cycle (M00982)
